KBase model GCF_000513295.1: Glutathione metabolism
Organism: Magnetospirillum gryphiswaldense MSR-1 v2
6 reactions and 11 genes.
The model file names no subsystems; reactions are grouped by the subsystem or pathway that their identifiers have in BiGG, VMH, KEGG or MetaCyc, so a group may be only a fragment of its pathway.

1. gamma-L-Glutamyl-L-cysteine:glycine ligase (ADP-forming) (rxn00351_c0), EC 6.3.2.3
   ATP + Glycine + gamma-Glutamylcysteine -> ADP + Phosphate + GSH + H+  (cytosol)
   Genes: MGMSR_RS15920

2. Glutathione:hydrogen-peroxide oxidoreductase (rxn00205_c0), EC 1.11.1.9
   H2O2 + 2 GSH -> 2 H2O + Oxidized glutathione  (cytosol)
   Genes: MGMSR_RS13360

3. glutathione:NADP+ oxidoreductase (rxn00086_c0), EC 1.6.4.2, 1.8.1.7
   NADP + 2 GSH <-> NADPH + H+ + Oxidized glutathione  (cytosol)
   Genes: MGMSR_RS02345

4. glutathione gamma-glutamylaminopeptidase (rxn00350_c0), EC 2.3.2.2, 3.4.19.13
   H2O + GSH <-> L-Glutamate + Cys-Gly  (cytosol)
   Genes: MGMSR_RS15560 and MGMSR_RS04270

5. L-Glutamate:L-cysteine gamma-ligase (ADP-forming) (rxn00646_c0), EC 6.3.2.2
   ATP + L-Glutamate + L-Cysteine -> ADP + Phosphate + H+ + gamma-Glutamylcysteine  (cytosol)
   Genes: MGMSR_RS19800

6. L-cysteinylglycine dipeptidase (rxn00650_c0), EC 3.4.11.1, 3.4.11.2, 3.4.11.23
   H2O + Cys-Gly <-> Glycine + L-Cysteine  (cytosol)
   Genes: (MGMSR_RS18480 and MGMSR_RS17285) or (MGMSR_RS19390 and MGMSR_RS19395) or MGMSR_RS19415

Genes: MGMSR_RS15920, MGMSR_RS19800, MGMSR_RS18480, MGMSR_RS17285, MGMSR_RS19390, MGMSR_RS19395, MGMSR_RS19415, MGMSR_RS13360, MGMSR_RS15560, MGMSR_RS04270, MGMSR_RS02345